Tyrosine Biosynthesis (PW400392)

Organism: Pseudomonas stutzeri DSM 4166
Category: Metabolic
Propagated by homology from PW000806

Description:
Tyrosine is one of the amino acid used in protein synthesis. The tyrosine biosynthesis pathways is connected with the chorismate biosynthesis pathway. Chorismate biosynthesis produce the chorismate, which can further be converted to prephenate by T-protein. Combined with cofactor, NAD, prephenate has been further converted to 4-Hydroxyphenylpyruvic acid by T-protein with generated NADH and carbon dioxide. Tyrosine aminotransferase catalyzes 4-Hydroxyphenylpyruvic acid to tyrosine, and also converts glutamic acid to oxoglutaric acid. Tyrosine will be further catalyzed into various molecules such as 2-iminoacetate, p-Cresol, 5'Deoxyadenosine and L-Methionine; or it will be exported from cell via the lysine exporter.